Cardiolipin Biosynthesis CL(13:0/i-14:0/i-15:0/i-17:0) (SMP0272031)

Organism: Mus musculus
Category: Metabolite Pathway / Metabolic

Description
Cardiolipin (CL) is an important component of the inner mitochondrial membrane where it constitutes about 20% of the total lipid composition. It is essential for the optimal function of numerous enzymes that are involved in mitochondrial energy metabolism (Wikipedia). Cardiolipin biosynthesis occurs mainly in the mitochondria, but there also exists an alternative synthesis route for CDP-diacylglycerol that takes place in the endoplasmic reticulum. This second route may supplement this pathway. All membrane-localized enzymes are coloured dark green in the image. First, dihydroxyacetone phosphate (or glycerone phosphate) from glycolysis is used by the cytosolic enzyme glycerol-3-phosphate dehydrogenase [NAD(+)] to synthesize sn-glycerol 3-phosphate. Second, the mitochondrial outer membrane enzyme glycerol-3-phosphate acyltransferase esterifies an acyl-group to the sn-1 position of sn-glycerol 3-phosphate to form 1-acyl-sn-glycerol 3-phosphate (lysophosphatidic acid or LPA). Third, the enzyme 1-acyl-sn-glycerol-3-phosphate acyltransferase converts LPA into phosphatidic acid (PA or 1,2-diacyl-sn-glycerol 3-phosphate) by esterifying an acyl-group to the sn-2 position of the glycerol backbone. PA is then transferred to the inner mitochondrial membrane to continue cardiolipin synthesis. Fourth, magnesium-dependent phosphatidate cytidylyltransferase catalyzes the conversion of PA into CDP-diacylglycerol. Fifth, CDP-diacylglycerol--glycerol-3-phosphate 3-phosphatidyltransferase synthesizes phosphatidylglycerophosphate (PGP). Sixth, phosphatidylglycerophosphatase and protein-tyrosine phosphatase dephosphorylates PGP to form phosphatidylglycerol (PG). Last, cardiolipin synthase catalyzes the synthesis of cardiolipin by transferring a phosphatidyl group from a second CDP-diacylglycerol to PG. It requires a divalent metal cation cofactor.

References
PMID 3027100, PMID 3755721, PMID 3015943, PMID 1721057, PMID 16682971, PMID 16141072